Pathway: alpha-Linolenic acid metabolism - Pseudomonas aeruginosa PAO1-VE2
KEGG pathway paei00592
Organism: Pseudomonas aeruginosa PAO1-VE2 (Prokaryotes > Bacteria > other Gammaproteobacteria > Pseudomonas)
Projected from a reference pathway through KEGG orthologs, so not all of it need apply to this organism.
Class: Metabolism > Lipid metabolism

[Reactions]
3-Oxo-OPC8-CoA => OPC6-CoA. OPC6-CoA + Acetyl-CoA <=> CoA + 3-Oxo-OPC8-CoA (R07891, EC 2.3.1.16). Catalysed by acetyl-CoA acyltransferase: N296_3044, fadA (N296_3119), N296_3577.
3-Oxo-OPC6-CoA => OPC4-CoA. OPC4-CoA + Acetyl-CoA <=> CoA + 3-Oxo-OPC6-CoA (R07895, EC 2.3.1.16). Catalysed by acetyl-CoA acyltransferase: N296_3044, fadA, N296_3577.
3-Oxo-OPC4-CoA => (+)-7-Isojasmonic acid CoA. (+)-7-Isojasmonic acid CoA + Acetyl-CoA <=> CoA + 3-Oxo-OPC4-CoA (R07899, EC 2.3.1.16). Catalysed by acetyl-CoA acyltransferase: N296_3044, fadA, N296_3577.
